AGORA2 Staphylococcus aureus M0364: Vitamin B2 metabolism
Organism: Staphylococcus aureus M0364
14 reactions and 13 genes.

- D-ribulose 5-phosphate(2-) → 3,4-dihydroxy-2-butanone 4-phosphate + Formate + H+ in the cytosol. 3,4-Dihydroxy-2-butanone-4-phosphate synthase (EC 4.1.99.12), encoded by 1157026.3.1669_6.peg. MetaNetX MNXR26412.
- 4-(1-D-Ribitylamino)-5-aminouracil + 3,4-dihydroxy-2-butanone 4-phosphate → 6,7-Dimethyl-8-(1-D-ribityl)lumazine + 2 H2O + phosphate in the cytosol. riboflavin synthase (EC 2.5.1.9), encoded by 1157026.3.1668_8.peg. MetaNetX MNXR82301.
- 2 6,7-Dimethyl-8-(1-D-ribityl)lumazine → 4-(1-D-Ribitylamino)-5-aminouracil + Riboflavin in the cytosol. riboflavin synthase (EC 2.5.1.9), encoded by 1157026.3.1670_10.peg. MetaNetX MNXR84099.
- ATP + Riboflavin → ADP + FMN + H+ in the cytosol. Riboflavin Kinase (EC 2.7.1.26), encoded by 1157026.3.1177_17_19.peg. KEGG R00549; MetaNetX MNXR103429.
- ATP + FMN + H+ → FAD + Diphosphate in the cytosol. FMN Adenylyltransferase (EC 2.7.7.2), encoded by 1157026.3.1177_17_19.peg. Rhea 17240; KEGG R00161; MetaNetX MNXR95501.
- FMN + H+ + NADH → Reduced FMN + NAD+ in the cytosol. FMN reductase (EC 1.5.1.29), encoded by SYU_RS05475. MetaNetX MNXR69003.
- 2,5-Diamino-6-(ribosylamino)-4-(3H)-pyrimidinone 5-phosphate + H2O + H+ → 5-Amino-6-(5-phosphoribosylamino)uracil + Ammonium in the cytosol. diaminohydroxyphosphoribosylaminopryrimidine deaminase (25drapp) (EC 3.5.4.26), encoded by 1157026.3.1671_2_5.peg.
- 5-Amino-6-(5-phosphoribosylamino)uracil + H+ + NADPH → 5-Amino-6-(5-phosphoribitylamino)uracil + NADP+ in the cytosol. 5-amino-6-(5-phosphoribosylamino)uracil reductase (EC 1.1.1.193), encoded by 1157026.3.1671_2_5.peg. MetaNetX MNXR745.
- 5-Amino-6-(5-phosphoribitylamino)uracil + H2O → 4-(1-D-Ribitylamino)-5-aminouracil + phosphate in the cytosol. pyrimidine phosphatase (EC 3.1.3.-), encoded by 1157026.3.873.peg. MetaNetX MNXR4352.
- 4 Fe2+ + 4 H+ + O2 → 4 Fe3+ + 2 H2O in the cytosol. Ferroxidase (EC 1.16.3.1), encoded by SYU_RS14445. MetaNetX MNXR2250.
- GTP + 3 H2O → 2,5-Diamino-6-hydroxy-4-(5-phosphoribosylamino)-pyrimidine + Formate + 2 H+ + Diphosphate in the cytosol. GTP cyclohydrolase II (EC 3.5.4.25), encoded by 1157026.3.1669_6.peg. MetaNetX MNXR2835.
- 2,5-Diamino-6-hydroxy-4-(5-phosphoribosylamino)-pyrimidine + H2O + H+ → 5-Amino-6-(5-phosphoribosylamino)uracil + Ammonium in the cytosol. diaminohydroxyphosphoribosylaminopyrimidine deaminase (EC 3.5.4.26), encoded by SYU_RS12340 and SYU_RS12340. MetaNetX MNXR82287.
- ATP + GTP → AMP + Guanosine 3-diphosphate 5-triphosphate + H+ in the cytosol. GTP diphosphokinase (EC 2.7.6.5), encoded by SYU_RS11695 or (SYU_RS16235 or SYU_RS08600). MetaNetX MNXR69192.
- H2O + NMN → phosphate + N-Ribosylnicotinamide in the cytosol. 5-Nucleotidase (dTMP) (EC 3.1.3.35, 3.1.3.5, 3.1.3.89), encoded by SYU_RS17370. MetaNetX MNXR15016.

Genes: 1157026.3.1671_2_5.peg, 1157026.3.1669_6.peg, SYU_RS12340, SYU_RS14445, 1157026.3.1177_17_19.peg, SYU_RS05475, SYU_RS11695, SYU_RS16235, SYU_RS08600, SYU_RS17370, 1157026.3.873.peg, 1157026.3.1668_8.peg, 1157026.3.1670_10.peg